A KEGG organism pathway
Organism: Escherichia coli K-12 BW2952 (Prokaryotes > Bacteria > Enterobacteria > Escherichia)
The steps and any description are KEGG's general ones. This genome's genes are matched to them by orthology.

Genes:
- nth (BWG_1448): DNA glycosylase and apyrimidinic (AP) lyase (endonuclease III) [K10773; EC 3.2.2.-, 4.2.99.18]
- ung (BWG_2344): uracil-DNA-glycosylase [K03648; EC 3.2.2.27]
- mutY (BWG_2683): adenine DNA glycosylase [K03575; EC 3.2.2.31]
- mutM (BWG_3326): formamidopyrimidine/5-formyluracil/5-hydroxymethyluracil DNA glycosylase [K10563; EC 3.2.2.23, 4.2.99.18]
- nei (BWG_0573): endonuclease VIII/5-formyluracil/5-hydroxymethyluracil DNA glycosylase [K05522; EC 3.2.2.-, 4.2.99.18]
- alkA (BWG_1858): 3-methyl-adenine DNA glycosylase II [K01247; EC 3.2.2.21]
- tag (BWG_3237): 3-methyl-adenine DNA glycosylase I, constitutive [K01246; EC 3.2.2.20]
- mug (BWG_2779): G/U mismatch-specific DNA glycosylase [K03649; EC 3.2.2.28]
- xthA (BWG_1562): exonuclease III [K01142; EC 3.1.11.2]
- nfo (BWG_1941): endonuclease IV with intrinsic 3'-5' exonuclease activity [K01151; EC 3.1.21.2]
- polA (BWG_3534): DNA polymerase I [K02335; EC 2.7.7.7]
- recJ (BWG_2617): ssDNA exonuclease, 5' --> 3'-specific [K07462; EC 3.1.-.-]
- ligA (BWG_2173): DNA ligase, NAD(+)-dependent [K01972; EC 6.5.1.2]
- ligB (BWG_3338): DNA ligase, NAD(+)-dependent [K01972; EC 6.5.1.2]

Name of this pathway: Base excision repair - Escherichia coli K-12 BW2952
KEGG pathway ebw03410
Class: Genetic Information Processing > Replication and repair

Base excision repair (BER) is the predominant DNA damage repair pathway for the processing of small base lesions, derived from oxidation and alkylation damages. BER is normally defined as DNA repair initiated by lesion-specific DNA glycosylases and completed by either of the two sub-pathways: short-patch BER where only one nucleotide is replaced and long-patch BER where 2-13 nucleotides are replaced. Each sub-pathway of BER relies on the formation of protein complexes that assemble at the site of the DNA lesion and facilitate repair in a coordinated fashion. This process of complex formation appears to provide an increase in specificity and efficiency to the BER pathway, thereby facilitating the maintenance of genome integrity by preventing the accumulation of highly toxic repair intermediates.
